AGORA 1.03 Brevibacillus agri 5-2: Galactose metabolism
Organism: Brevibacillus agri 5-2
4 reactions and 6 genes.

1. 2-dehydro-3-deoxy-6-phosphogalactonate aldolase, EC 4.1.2.21, 4.1.2.55
   2-Dehydro-3-deoxy-D-galactonate 6-phosphate <=> Glyceraldehyde 3-phosphate + pyruvate  (cytosol)
   Genes: g.240096.CDS.59

2. Galactose-1-Phosphate Uridylyltransferase, EC 2.7.7.10, 2.7.7.64
   (2R,3R,4S,5R,6R)-3,4,5-trihydroxy-6-(hydroxymethyl)oxan-2-yl phosphate + H+ + UTP <=> Diphosphate + UDP-D-galactose(2-)  (cytosol)
   Genes: g.240096.CDS.1771

3. UDPglucose 4-Epimerase, EC 5.1.3.2
   UDPglucose <=> UDP-D-galactose(2-)  (cytosol)
   Genes: g.240096.CDS.4767 or g.240096.CDS.4520 or g.240096.CDS.3926 or g.240096.CDS.661

4. UTP-glucose-1-phosphate uridylyltransferase (irreversible), EC 2.7.7.64, 2.7.7.9
   D-Glucose 1-phosphate + H+ + UTP => Diphosphate + UDPglucose  (cytosol)